One subsystem of filtered-Reactions.tbl (DriesClose/Validation-PaRMMoSaHN), a genome-scale metabolic model of an organism or community that the file does not name: 4 reactions and 1 gene.

1. D-fructose-1,6-bisphosphate D-glyceraldehyde-3-phosphate-lyase (glycerone-phosphate-forming), EC 4.1.2.13, 4.1.2.7
   D-fructose-1,6-bisphosphate ⇌ Glycerone-phosphate + Glyceraldehyde3-phosphate  (cytosol)
   Genes: EGBHEG_00765
   KEGG R01068; MetaNetX MNXR99459

2. Sedoheptulose 1,7-bisphosphate D-glyceraldehyde-3-phosphate-lyase, EC 4.1.2.13, 4.1.2.7
   Sedoheptulose 1,7-bisphosphate ⇌ Glycerone-phosphate + D-Erythrose4-phosphate  (cytosol)
   Genes: EGBHEG_00765
   KEGG R01829; MetaNetX MNXR99461

3. D-Fructose 1-phosphate D-glyceraldehyde-3-phosphate-lyase, EC 4.1.2.13, 4.1.2.7
   D-fructose-1-phosphate ⇌ Glycerone-phosphate + D-Glyceraldehyde  (cytosol)
   Genes: EGBHEG_00765
   KEGG R02568; MetaNetX MNXR99460

4. beta-D-fructose-1,6-bisphosphate D-glyceraldehyde-3-phosphate-lyase (glycerone-phosphate-forming), EC 4.1.2.13, 4.1.2.7
   1,6-di-O-phosphonato-beta-D-fructofuranose ⇌ Glycerone-phosphate + Glyceraldehyde3-phosphate  (cytosol)
   Genes: EGBHEG_00765

Subsystem: sedoheptulose bisphosphate bypass